# Cardiolipin Biosynthesis CL(12:0/a-15:0/19:0/21:0) (SMP0266553)

Organism: Mus musculus
Category: Metabolite Pathway / Metabolic

## Description
Cardiolipin (CL) is an important component of the inner mitochondrial membrane where it constitutes about 20% of the total lipid composition. It is essential for the optimal function of numerous enzymes that are involved in mitochondrial energy metabolism (Wikipedia). Cardiolipin biosynthesis occurs mainly in the mitochondria, but there also exists an alternative synthesis route for CDP-diacylglycerol that takes place in the endoplasmic reticulum. This second route may supplement this pathway. All membrane-localized enzymes are coloured dark green in the image. First, dihydroxyacetone phosphate (or glycerone phosphate) from glycolysis is used by the cytosolic enzyme glycerol-3-phosphate dehydrogenase [NAD(+)] to synthesize sn-glycerol 3-phosphate. Second, the mitochondrial outer membrane enzyme glycerol-3-phosphate acyltransferase esterifies an acyl-group to the sn-1 position of sn-glycerol 3-phosphate to form 1-acyl-sn-glycerol 3-phosphate (lysophosphatidic acid or LPA). Third, the enzyme 1-acyl-sn-glycerol-3-phosphate acyltransferase converts LPA into phosphatidic acid (PA or 1,2-diacyl-sn-glycerol 3-phosphate) by esterifying an acyl-group to the sn-2 position of the glycerol backbone. PA is then transferred to the inner mitochondrial membrane to continue cardiolipin synthesis. Fourth, magnesium-dependent phosphatidate cytidylyltransferase catalyzes the conversion of PA into CDP-diacylglycerol. Fifth, CDP-diacylglycerol--glycerol-3-phosphate 3-phosphatidyltransferase synthesizes phosphatidylglycerophosphate (PGP). Sixth, phosphatidylglycerophosphatase and protein-tyrosine phosphatase dephosphorylates PGP to form phosphatidylglycerol (PG). Last, cardiolipin synthase catalyzes the synthesis of cardiolipin by transferring a phosphatidyl group from a second CDP-diacylglycerol to PG. It requires a divalent metal cation cofactor.

## References
PMID 3027100, PMID 3755721, PMID 3015943, PMID 1721057, PMID 16682971, PMID 16141072